SRR22360819_bin.12 (ParkinsonLab/Chicken_microbiome): palmitoleate biosynthesis I (from (5Z)-dodec-5-enoate)
Organism: an organism or community that the file does not name
8 reactions and 2 genes.

- H+ + Octanoyl-ACP + Malonyl-acyl-carrierprotein- => CO2 + 3-oxodecanoyl-acp + ACP in the cytosol. Octanoyl-[acyl-carrier protein]:malonyl-[acyl-carrier-protein] C-acyltransferase (decarboxylating) (EC 2.3.1.180), encoded by k141_4528_1442_501.
- H+ + Malonyl-acyl-carrierprotein- + Myristoyl-ACP => CO2 + ACP + 3-oxohexadecanoyl-acp in the cytosol. Tetradecanoyl-[acyl-carrier protein]:malonyl-[acyl-carrier-protein] C-acyltransferase (decarboxylating) (EC 2.3.1.180), encoded by k141_4528_1442_501.
- H+ + Malonyl-acyl-carrierprotein- + Dodecanoyl-ACP => CO2 + ACP + 3-oxotetradecanoyl-acp in the cytosol. dodecanoyl-[acyl-carrier-protein]:malonyl-[acyl-carrier-protein] C-acyltransferase (decarboxylating) (EC 2.3.1.180), encoded by k141_4528_1442_501.
- H+ + Malonyl-acyl-carrierprotein- + Butyryl-ACP => CO2 + ACP + 3-Oxohexanoyl-[acp] in the cytosol. butyryl-[acyl-carrier protein]:malonyl-[acyl-carrier-protein] C-acyltransferase (decarboxylating) (EC 2.3.1.180), encoded by k141_4528_1442_501.
- H+ + Malonyl-acyl-carrierprotein- + Acetyl-ACP => CO2 + ACP + Acetoacetyl-ACP in the cytosol. Acyl-[acyl-carrier-protein]:malonyl-[acyl-carrier-protein] C-acyltransferase (decarboxylating) (EC 2.3.1.180), encoded by k141_4528_1442_501.
- H+ + Malonyl-acyl-carrierprotein- + Decanoyl-ACP => CO2 + ACP + 3-oxododecanoyl-acp in the cytosol. Decanoyl-[acyl-carrier protein]:malonyl-[acyl-carrier-protein] C-acyltransferase (decarboxylating) (EC 2.3.1.180), encoded by k141_4528_1442_501.
- H+ + Malonyl-acyl-carrierprotein- + Hexanoyl-ACP => CO2 + ACP + 3-oxooctanoyl-acp in the cytosol. hexanoyl-[acyl-carrier protein]:malonyl-[acyl-carrier-protein] C-acyltransferase (decarboxylating) (EC 2.3.1.180), encoded by k141_4528_1442_501.
- H2O + Dodecanoyl-ACP => H+ + ACP + ddca in the cytosol. Dodecanoyl-[acyl-carrier-protein] hydrolase (EC 3.1.2.21), encoded by k141_174783_1749_3812.